The Consensus Genome-Scale Metabolic Model of Yeast (hongzhonglu/digital_cell_course): Inositol phosphate metabolism
Organism: Saccharomyces cerevisiae S288C
23 reactions and 7 genes.

1. 4PP-IP5 depyrophosphorylation to IP6 (r_0073), EC 2.7.4.21, 2.7.4.24, 3.6.1.52, 3.6.1.60
   4-diphospho-1D-myo-inositol pentakisphosphate + H2O -> H+ + myo-inositol hexakisphosphate + phosphate  (cytoplasm)
   Genes: VIP1 or DDP1
   Evidence: PMID 17412958
   Note: model.S(601,56) curated (PR #222) | rxnDirection curated (PR #227)

2. 5PP-IP5 pyrophosphorylation to 4,5-PP2-IP4 (r_0088), EC 2.7.4.21, 2.7.4.24
   5-diphospho-1D-myo-inositol pentakisphosphate + 2 H+ + phosphate <-> 4,5-bis(diphospho)-1D-myo-inositol tetrakisphosphate + H2O  (cytoplasm)
   Genes: VIP1
   Evidence: PMID 17412958

3. 5PP-IP5 pyrophosphorylation to 5,6-PP2-IP4 (r_0089), EC 2.7.4.21, 2.7.4.24
   5-diphospho-1D-myo-inositol pentakisphosphate + 2 H+ + phosphate <-> 5,6-bis(diphospho)-1D-myo-inositol tetrakisphosphate + H2O  (cytoplasm)
   Genes: VIP1
   Evidence: PMID 17412958

4. 6PP-IP5 depyrophosphorylation to IP6 (r_0092), EC 2.7.4.21, 2.7.4.24, 3.6.1.52, 3.6.1.60
   6-diphospho-1D-myo-inositol pentakisphosphate + H2O -> H+ + myo-inositol hexakisphosphate + phosphate  (cytoplasm)
   Genes: VIP1 or DDP1
   Evidence: PMID 17412958
   Note: model.S(601,75) curated (PR #222) | rxnDirection curated (PR #227)

5. myo-inositol-1-phosphate synthase (r_0758), EC 5.5.1.4
   D-glucose 6-phosphate -> 1D-myo-inositol 1-phosphate  (cytoplasm)
   Genes: INO1

6. myo-inositol 1-phosphatase (r_0757), EC 3.1.3.25
   1D-myo-inositol 1-phosphate + H2O -> myo-inositol + phosphate  (cytoplasm)
   Genes: INM2 or INM1
   Evidence: PMID 10844654

7. PI synthase (1-16:1, 2-16:1), ER membrane (r_2455), EC 2.7.8.11
   CDP-diacylglycerol (1-16:1, 2-16:1) + myo-inositol -> 2 H+ + CMP + 1-phosphatidyl-1D-myo-inositol (1-16:1, 2-16:1)  (endoplasmic reticulum membrane)
   Genes: PIS1
   Evidence: PMID 22345606
   Note: model.S(1281,1147) curated (PR #222)

8. PI 4-P 5-kinase (1-16:0, 2-16:1), nucleus (r_2860), EC 2.7.1.68
   ATP + H+ + 1-phosphatidyl-1D-myo-inositol 4-phosphate (1-16:0, 2-16:1) -> ADP + 1-phosphatidyl-1D-myo-inositol 4,5-bisphosphate (1-16:0, 2-16:1)  (nucleus)
   Genes: MSS4
   Evidence: PMID 22345606
   Note: model.S(607,1544) curated (PR #222)

9. PI 4-P 5-kinase (1-16:1, 2-16:1), nucleus (r_2861), EC 2.7.1.68
   ATP + H+ + 1-phosphatidyl-1D-myo-inositol 4-phosphate (1-16:1, 2-16:1) -> ADP + 1-phosphatidyl-1D-myo-inositol 4,5-bisphosphate (1-16:1, 2-16:1)  (nucleus)
   Genes: MSS4
   Evidence: PMID 22345606
   Note: model.S(607,1545) curated (PR #222)

10. PI 4-P 5-kinase (1-18:0, 2-16:1), nucleus (r_2862), EC 2.7.1.68
   ATP + H+ + 1-phosphatidyl-1D-myo-inositol 4-phosphate (1-18:0, 2-16:1) -> ADP + 1-phosphatidyl-1D-myo-inositol 4,5-bisphosphate (1-18:0, 2-16:1)  (nucleus)
   Genes: MSS4
   Evidence: PMID 22345606
   Note: model.S(607,1546) curated (PR #222)

11. PI 4-P 5-kinase (1-18:1, 2-16:1), nucleus (r_2863), EC 2.7.1.68
   ATP + H+ + 1-phosphatidyl-1D-myo-inositol 4-phosphate (1-18:1, 2-16:1) -> ADP + 1-phosphatidyl-1D-myo-inositol 4,5-bisphosphate (1-18:1, 2-16:1)  (nucleus)
   Genes: MSS4
   Evidence: PMID 22345606
   Note: model.S(607,1547) curated (PR #222)

12. PI 4-P 5-kinase (1-16:0, 2-18:1), nucleus (r_2864), EC 2.7.1.68
   ATP + H+ + 1-phosphatidyl-1D-myo-inositol 4-phosphate (1-16:0, 2-18:1) -> ADP + 1-phosphatidyl-1D-myo-inositol 4,5-bisphosphate (1-16:0, 2-18:1)  (nucleus)
   Genes: MSS4
   Evidence: PMID 22345606
   Note: model.S(607,1548) curated (PR #222)

13. PI 4-P 5-kinase (1-16:1, 2-18:1), nucleus (r_2865), EC 2.7.1.68
   ATP + H+ + 1-phosphatidyl-1D-myo-inositol 4-phosphate (1-16:1, 2-18:1) -> ADP + 1-phosphatidyl-1D-myo-inositol 4,5-bisphosphate (1-16:1, 2-18:1)  (nucleus)
   Genes: MSS4
   Evidence: PMID 22345606
   Note: model.S(607,1549) curated (PR #222)

14. PI 4-P 5-kinase (1-18:0, 2-18:1), nucleus (r_2866), EC 2.7.1.68
   ATP + H+ + 1-phosphatidyl-1D-myo-inositol 4-phosphate (1-18:0, 2-18:1) -> ADP + 1-phosphatidyl-1D-myo-inositol 4,5-bisphosphate (1-18:0, 2-18:1)  (nucleus)
   Genes: MSS4
   Evidence: PMID 22345606
   Note: model.S(607,1550) curated (PR #222)

15. PI 4-P 5-kinase (1-18:1, 2-18:1), nucleus (r_2867), EC 2.7.1.68
   ATP + H+ + 1-phosphatidyl-1D-myo-inositol 4-phosphate (1-18:1, 2-18:1) -> ADP + 1-phosphatidyl-1D-myo-inositol 4,5-bisphosphate (1-18:1, 2-18:1)  (nucleus)
   Genes: MSS4
   Evidence: PMID 22345606
   Note: model.S(607,1551) curated (PR #222)

16. PI 4-P 5-kinase (1-16:0, 2-16:1), cell envelope (r_2868), EC 2.7.1.68
   H+ + ATP + 1-phosphatidyl-1D-myo-inositol 4-phosphate (1-16:0, 2-16:1) -> ADP + 1-phosphatidyl-1D-myo-inositol 4,5-bisphosphate (1-16:0, 2-16:1)  (cell envelope)
   Genes: MSS4
   Evidence: PMID 22345606
   Note: model.S(600,1552) curated (PR #222)

17. PI 4-P 5-kinase (1-16:1, 2-16:1), cell envelope (r_2869), EC 2.7.1.68
   H+ + ATP + 1-phosphatidyl-1D-myo-inositol 4-phosphate (1-16:1, 2-16:1) -> ADP + 1-phosphatidyl-1D-myo-inositol 4,5-bisphosphate (1-16:1, 2-16:1)  (cell envelope)
   Genes: MSS4
   Evidence: PMID 22345606
   Note: model.S(600,1553) curated (PR #222)

18. PI 4-P 5-kinase (1-18:0, 2-16:1), cell envelope (r_2870), EC 2.7.1.68
   H+ + ATP + 1-phosphatidyl-1D-myo-inositol 4-phosphate (1-18:0, 2-16:1) -> ADP + 1-phosphatidyl-1D-myo-inositol 4,5-bisphosphate (1-18:0, 2-16:1)  (cell envelope)
   Genes: MSS4
   Evidence: PMID 22345606
   Note: model.S(600,1554) curated (PR #222)

19. PI 4-P 5-kinase (1-18:1, 2-16:1), cell envelope (r_2871), EC 2.7.1.68
   H+ + ATP + 1-phosphatidyl-1D-myo-inositol 4-phosphate (1-18:1, 2-16:1) -> ADP + 1-phosphatidyl-1D-myo-inositol 4,5-bisphosphate (1-18:1, 2-16:1)  (cell envelope)
   Genes: MSS4
   Evidence: PMID 22345606
   Note: model.S(600,1555) curated (PR #222)

20. PI 4-P 5-kinase (1-16:0, 2-18:1), cell envelope (r_2872), EC 2.7.1.68
   H+ + ATP + 1-phosphatidyl-1D-myo-inositol 4-phosphate (1-16:0, 2-18:1) -> ADP + 1-phosphatidyl-1D-myo-inositol 4,5-bisphosphate (1-16:0, 2-18:1)  (cell envelope)
   Genes: MSS4
   Evidence: PMID 22345606
   Note: model.S(600,1556) curated (PR #222)

21. PI 4-P 5-kinase (1-16:1, 2-18:1), cell envelope (r_2873), EC 2.7.1.68
   H+ + ATP + 1-phosphatidyl-1D-myo-inositol 4-phosphate (1-16:1, 2-18:1) -> ADP + 1-phosphatidyl-1D-myo-inositol 4,5-bisphosphate (1-16:1, 2-18:1)  (cell envelope)
   Genes: MSS4
   Evidence: PMID 22345606
   Note: model.S(600,1557) curated (PR #222)

22. PI 4-P 5-kinase (1-18:0, 2-18:1), cell envelope (r_2874), EC 2.7.1.68
   H+ + ATP + 1-phosphatidyl-1D-myo-inositol 4-phosphate (1-18:0, 2-18:1) -> ADP + 1-phosphatidyl-1D-myo-inositol 4,5-bisphosphate (1-18:0, 2-18:1)  (cell envelope)
   Genes: MSS4
   Evidence: PMID 22345606
   Note: model.S(600,1558) curated (PR #222)

23. PI 4-P 5-kinase (1-18:1, 2-18:1), cell envelope (r_2875), EC 2.7.1.68
   H+ + ATP + 1-phosphatidyl-1D-myo-inositol 4-phosphate (1-18:1, 2-18:1) -> ADP + 1-phosphatidyl-1D-myo-inositol 4,5-bisphosphate (1-18:1, 2-18:1)  (cell envelope)
   Genes: MSS4
   Evidence: PMID 22345606
   Note: model.S(600,1559) curated (PR #222)

Genes: VIP1, DDP1, INM2, INM1, INO1, PIS1, MSS4